Pyrimidine catabolism in Bacillus atrophaeus ATCC 9372 1
Subsystem of AGORA2 Bacillus atrophaeus ATCC 9372 1, a genome-scale metabolic model of Bacillus atrophaeus ATCC 9372 1, version 2.01. It holds 19 reactions and 20 genes.

1. ATP:2-deoxy-5-hydroxymethylcytidine-5-diphosphate phosphotransferase
   2-Deoxy-5-hydroxymethylcytidine-5-diphosphate + ATP <-> 2-Deoxy-5-hydroxymethylcytidine-5-triphosphate + ADP  (cytosol)
   Genes: ndk [WP_004429759.1]

2. dCTP aminohydrolase (dUMP-forming)
   dCTP + 2 H2O -> dUMP + Ammonium + Diphosphate  (cytosol)
   Genes: BATRMS_RS16080 or WP_004429483.1

3. 5-Nucleotidase (dUMP), EC 3.1.3.5, 3.1.3.89
   dUMP + H2O -> Deoxyuridine + phosphate  (cytosol)
   Genes: BATRMS_RS09270 or BATRMS_RS19850

4. NAD dependent dihydoorotic acid dehydrogenase
   (S)-dihydroorotate + NAD+ -> H+ + NADH + Orotate  (cytosol)
   Genes: 903520.3.1274_11.peg or 903520.3.1275_10.peg

5. Dihydropyrimidinase (5, 6-Dihydrouracil), EC 3.5.2.2
   5,6-dihydrouracil + H2O -> N-carbamoyl-beta-alaninate + H+  (cytosol)
   Genes: BATRMS_RS17965 or BATRMS_RS18150 or BATRMS_RS16760

6. DUTP Diphosphatase, EC 3.6.1.-, 3.6.1.23, 3.6.1.9
   dUTP + H2O -> dUMP + H+ + Diphosphate  (cytosol)
   Genes: BATRMS_RS19120 or (AAHT65_RS04095 [WP_003326596.1] or WP_013390637.1 or BATRMS_RS17725)

7. 5-Nucleotidase (UMP), EC 3.1.3.5
   H2O + UMP -> phosphate + Uridine  (cytosol)
   Genes: BATRMS_RS09270 or BATRMS_RS19850

8. Pyrimidine-Nucleoside Phosphorylase (Uracil), EC 2.4.2.2, 2.4.2.3
   phosphate + Uridine <-> alpha-D-Ribose 1-phosphate + uracil  (cytosol)
   Genes: WP_003326239.1 or BATRMS_RS00395

9. pyrimidine nucleoside phosphorylase cytosine, EC 2.4.2.2
   cytosine + alpha-D-Ribose 1-phosphate <-> Cytidine + phosphate  (cytosol)
   Genes: WP_003326239.1 or BATRMS_RS00395

10. Cytidine Deaminase, EC 3.5.4.5
   Cytidine + H2O + H+ -> Ammonium + Uridine  (cytosol)
   Genes: BATRMS_RS16080 or WP_004429483.1

11. 5-Nucleotidase (CMP), EC 3.1.3.5, 3.1.3.91
   CMP + H2O -> Cytidine + phosphate  (cytosol)
   Genes: BATRMS_RS19850 or BATRMS_RS09270

12. 5-Nucleotidase (dTMP), EC 3.1.3.35, 3.1.3.5, 3.1.3.89
   dTMP + H2O -> phosphate + Thymidine  (cytosol)
   Genes: BATRMS_RS19850 or BATRMS_RS09270

13. 5, 6-Dihydrouracil:NAD+ Oxidoreductase, EC 1.3.1.1
   5,6-dihydrouracil + NAD+ -> H+ + NADH + uracil  (cytosol)
   Genes: BATRMS_RS14350 or WP_004429778.1

14. 5, 6-Dihydrothymine:NAD+ Oxidoreductase, EC 1.3.1.1
   H+ + NADH + Thymine -> 5,6-dihydrothymine + NAD+  (cytosol)
   Genes: WP_004429778.1 or BATRMS_RS14350

15. Dihydropyrimidinase (Dihydrothymine), EC 3.5.2.2
   5,6-dihydrothymine + H2O -> 3-Ureidoisobutyrate + H+  (cytosol)
   Genes: BATRMS_RS18150 or BATRMS_RS17965 or BATRMS_RS16760

16. dCMP deaminase irreversible
   dCMP + H2O + H+ -> dUMP + Ammonium  (cytosol)
   Genes: BATRMS_RS16225

17. Deoxycytidine Deaminase, EC 3.5.4.5
   Deoxycytidine + H2O + H+ -> Deoxyuridine + Ammonium  (cytosol)
   Genes: WP_004429483.1 or BATRMS_RS16080

18. 5-Nucleotidase (dCMP), EC 3.1.3.5, 3.1.3.89
   dCMP + H2O -> Deoxycytidine + phosphate  (cytosol)
   Genes: BATRMS_RS09270 or BATRMS_RS19850

19. ATP:Deoxycitidine 5-Phosphotransferase, EC 2.7.1.74
   ATP + Deoxycytidine -> ADP + dCMP + H+  (cytosol)
   Genes: dck [WP_003328099.1]